Reactions with no subsystem in Escherichia coli O157 H str H 2687
Subsystem of AGORA2 Escherichia coli O157 H str H 2687, a genome-scale metabolic model of Escherichia coli O157 H str H 2687, version 2.01. It holds 36 reactions and 14 genes.

1. ATP synthase (four protons for one ATP), periplasmatic
   ADP [cytosol] + 4 H+ [periplasm] + phosphate [cytosol] → ATP [cytosol] + H2O [cytosol] + 3 H+ [cytosol]

2. cytochrome oxidase bd (ubiquinol-8: 2 protons), periplasmatic
   2 H+ [cytosol] + 0.5 O2 [cytosol] + Ubiquinol-8 [cytosol] → H2O [cytosol] + 2 H+ [periplasm] + Ubiquinone-8 [cytosol]

3. formate dehydrogenase (quinone-8: 2 protons), periplasmatic
   Formate [cytosol] + 3 H+ [cytosol] + Ubiquinone-8 [cytosol] → CO2 [cytosol] + 2 H+ [periplasm] + Ubiquinol-8 [cytosol]

4. FMNH2-dependent monooxygenase, EC 1.14.14.5
   Reduced FMN + Isethionic acid + O2 → FMN + glycolaldehyde + H2O + H+ + Sulfite  (cytosol)
   Genes: ECO2687_RS03480

5. FMNH2-dependent monooxygenase (methanesulfonate), EC 1.14.14.34, 1.14.14.5, 1.14.14.
   Reduced FMN + methanesulfonate + O2 → formaldehyde + FMN + H2O + H+ + Sulfite  (cytosol)
   Genes: ECO2687_RS03480

6. FMNH2-dependent monooxygenase (ethanesulfonate)
   ethanesulfonate + Reduced FMN + O2 → Acetaldehyde + FMN + H2O + H+ + Sulfite  (cytosol)
   Genes: ECO2687_RS03480

7. FMNH2-dependent monooxygenase (butanesulfonate), EC 1.14.14.5
   butanesulfonate + Reduced FMN + O2 → Butanal + FMN + H2O + H+ + Sulfite  (cytosol)
   Genes: ECO2687_RS03480

8. FMN-dependent monooxygenase (hexanesulfonate)
   Reduced FMN + hexanesulfonate + O2 → FMN + H2O + H+ + hexanal + Sulfite  (cytosol)
   Genes: ECO2687_RS03480

9. FMNH2-dependent monooxygenase (sulfoacetate)
   Reduced FMN + O2 + sulfoacetate → FMN + glyoxylate + H2O + H+ + Sulfite  (cytosol)
   Genes: ECO2687_RS03480

10. frdo, EC 1.18.1.2
   Reduced ferredoxin + NADP+ → Oxidized ferredoxin + H+ + NADPH  (cytosol)
   Genes: ECO2687_RS09950

11. hydrogen:ferredoxin oxidoreductase, EC 1.12.7.2
   Reduced ferredoxin → Oxidized ferredoxin + Hydrogen  (cytosol)

12. hydrogenase (ubiquinone-8: 2 protons), periplasmatic
   Hydrogen [cytosol] + 2 H+ [cytosol] + Ubiquinone-8 [cytosol] → 2 H+ [periplasm] + Ubiquinol-8 [cytosol]

13. Hydrogenase (menaquinone8: 2 protons), periplasmatic
   Hydrogen [cytosol] + 2 H+ [cytosol] + Menaquinone 8 [cytosol] → 2 H+ [periplasm] + Menaquinol 8 [cytosol]

14. Cytochrome oxidase, proton pump (Menaquinol), periplasmatic
   4 H+ [cytosol] + Menaquinol 8 [cytosol] + 0.5 O2 [cytosol] → H2O [cytosol] + 4 H+ [periplasm] + Menaquinone 8 [cytosol]

15. NADH dehydrogenase (menaquinone-8 & 0 protons), EC 1.6.5.3
   H+ + Menaquinone 8 + NADH → Menaquinol 8 + NAD+  (cytosol)
   Genes: ECO2687_RS02525

16. cytochrome oxidase bd (menaquinol-8: 2 protons), periplasmatic
   2 H+ [cytosol] + Menaquinol 8 [cytosol] + 0.5 O2 [cytosol] → H2O [cytosol] + 2 H+ [periplasm] + Menaquinone 8 [cytosol]

17. bio1
   0.0030965 10-Formyltetrahydrofolate + 0.0030965 2-Demethylmenaquinone 8 + 0.0030965 5-Methyltetrahydrofolate + 0.0030965 acyl carrier protein + 0.025011 Peptidoglycan polymer (n subunits) + 0.0030965 Adenosylcobalamin + 0.42793 L-alanine + 0.0030965 S-Adenosyl-L-methionine + 0.2467 L-arginine + 0.20083 L-asparagine + 0.20083 L-aspartate + 40.1102 ATP + 0.0030965 calcium(2+) + 0.0030965 Chloride + 0.010648 cardiolipin (tetraoctadecanoyl, n-C18:0) + 0.010648 cardiolipin (14-methyl-hexadecanoyl, anteiso-C17) + 0.010648 cardiolipin (15-methyl-hexadecanoyl, iso-C17) + 0.0030965 CoA + 0.0030965 Co2+ + 0.025011 core oligosaccharide lipid A + 0.084104 CTP + 0.0030965 Cu2+ + 0.076147 L-cysteine + 0.01586 dATP + 0.016181 dCTP + 0.016181 dGTP + DNA replication + 0.02504 dTDP-L-rhamnose + 0.01586 dTTP + 0.0030965 FAD + 0.0030965 Fe2+ + 0.0030965 Fe3+ + 0.21909 L-glutamine + 0.21909 L-glutamate + 0.50987 Glycine + 0.0030965 Reduced glutathione + 0.13541 GTP + 35.5403 H2O + 0.079264 L-histidine + 0.2418 L-isoleucine + 0.0030965 potassium + 0.02504 KDO(2)-lipid IV(A) with laurate + 0.37539 L-leucine + 0.28544 L-lysine + 0.1278 L-methionine + 0.0030965 magnesium + 0.0030965 Mn2+ + 0.0030965 Menaquinone 8 + 0.0030965 NAD+ + 0.0030965 NADP+ + 0.010648 phosphatidylethanolamine (dioctadecanoyl, n-C18:0) + 0.010648 Phosphatidylethanolamine (14-methyl-hexadecanoyl, anteiso-C17) + 0.010648 Phosphatidylethanolamine (15-methyl-hexadecanoyl, iso-C17) + 0.010648 Phosphatidylglycerol (dioctadecanoyl, n-C18:0) + 0.010648 Phosphatidylglycerol (14-methyl-hexadecanoyl, anteiso-C17) + 0.010648 Phosphatidylglycerol (15-methyl-hexadecanoyl, iso-C17) + 0.15452 L-phenylalanine + 0.0030965 Protoheme + 0.18435 L-proline + Protein biosynthesis + 0.0030965 Putrescine + 0.0030965 Pyridoxal 5-phosphate + 0.0030965 Ubiquinone-8 + 0.0030965 Riboflavin + RNA transcription + 0.17946 L-serine + 0.0030965 Siroheme + 0.0030965 sulfate + 0.0030965 Spermidine + 0.0030965 5,6,7,8-Tetrahydrofolate + 0.0030965 Thiamine diphosphate + 0.21107 L-threonine + 0.047202 L-tryptophan + 0.12068 L-tyrosine + 0.025011 Undecaprenyl diphosphate + 0.090832 UTP + 0.35223 L-valine + 0.0030965 Zinc → 0.025011 Peptidoglycan polymer (n-1 subunits) + 40 ADP + 0.0030965 apoprotein + Produced biomass + 0.0030965 Cobinamide + 0.0030965 5,6-Dimethylbenzimidazole + 40 H+ + 39.9969 phosphate + 0.4846 Diphosphate  (cytosol)

18. Dimethyl sulfoxide reductase (Menaquinol 8), EC 1.8.5.3
   Dimethyl sulfoxide + Menaquinol 8 → Dimethyl sulfide + H2O + Menaquinone 8  (cytosol)
   Genes: (ECO2687_RS17475 or ECO2687_RS03680) and (ECO2687_RS03675 or ECO2687_RS17480) and (ECO2687_RS03670 or ECO2687_RS17485)

19. Dimethyl sulfoxide reductase (Menaquinol), periplasmatic
   Dimethyl sulfoxide [periplasm] + Menaquinol 8 [cytosol] → Dimethyl sulfide [periplasm] + H2O [periplasm] + Menaquinone 8 [cytosol]

20. Ammonia-forming cytochrome c nitrite reductase, periplasmic (Menaquinol), periplasmatic
   2 H+ [periplasm] + 3 Menaquinol 8 [cytosol] + Nitrite [periplasm] → 2 H2O [periplasm] + 3 Menaquinone 8 [cytosol] + Ammonium [periplasm]

21. Nitrate reductase (Menaquinol-8), periplasmatic
   2 H+ [cytosol] + Menaquinol 8 [cytosol] + Nitrate [cytosol] → H2O [cytosol] + 2 H+ [periplasm] + Menaquinone 8 [cytosol] + Nitrite [cytosol]

22. Cytochrome c nitrite reductase, EC 1.7.2.2
   6 Ferricytochrome c + 2 H2O + Ammonium ⇌ 6 Ferrocytochrome C + 8 H+ + Nitrite  (cytosol)
   Genes: ECO2687_RS09135

23. Respiratory nitrate reductase, periplasmic (Menaquinol), periplasmatic
   Menaquinol 8 [cytosol] + Nitrate [periplasm] → H2O [periplasm] + Menaquinone 8 [cytosol] + Nitrite [periplasm]

24. Ammonia-forming cytochrome c nitrite reductase, periplasmic (Ubiquinol), periplasmatic
   2 H+ [periplasm] + Nitrite [periplasm] + 3 Ubiquinol-8 [cytosol] → 2 H2O [periplasm] + Ammonium [periplasm] + 3 Ubiquinone-8 [cytosol]

25. Trimethylamine N-oxide reductase (menaquinol 8), EC 1.6.6.9
   H+ + Menaquinol 8 + Trimethylamine N-oxide → H2O + Menaquinone 8 + trimethylamine  (cytosol)
   Genes: (ECO2687_RS17475 or ECO2687_RS03680) and (ECO2687_RS03675 or ECO2687_RS17480) and (ECO2687_RS03670 or ECO2687_RS17485)

26. Trimethylamine N-oxide reductase menaquinol 8 (extracellular) irreversible, periplasmatic
   H+ [periplasm] + Menaquinol 8 [cytosol] + Trimethylamine N-oxide [periplasm] → H2O [periplasm] + Menaquinone 8 [cytosol] + trimethylamine [periplasm]

27. Trimethylamine N-oxide reductase demethylmenaquinol 8 (extracellular), periplasmatic
   2-Demethylmenaquinol 8 [cytosol] + H+ [periplasm] + Trimethylamine N-oxide [periplasm] ⇌ 2-Demethylmenaquinone 8 [cytosol] + H2O [periplasm] + trimethylamine [periplasm]

28. Hydrogenase (Demethylmenaquinone-8: 2 protons), EC 1.12.99.6
   2-Demethylmenaquinone 8 + Hydrogen → 2-Demethylmenaquinol 8  (cytosol)
   Genes: (ECO2687_RS14885 or ECO2687_RS03300) and (ECO2687_RS03295 or ECO2687_RS14900)

29. Dimethyl sulfoxide reductase (Demethylmenaquinol 8), EC 1.8.5.3
   2-Demethylmenaquinol 8 + Dimethyl sulfoxide → 2-Demethylmenaquinone 8 + Dimethyl sulfide + H2O  (cytosol)
   Genes: (ECO2687_RS03670 or ECO2687_RS17485) and (ECO2687_RS03680 or ECO2687_RS17475) and (ECO2687_RS17480 or ECO2687_RS03675)

30. NADH dehydrogenase (demethylmenaquinone-8 & 0 protons), EC 1.6.5.3
   2-Demethylmenaquinone 8 + H+ + NADH → 2-Demethylmenaquinol 8 + NAD+  (cytosol)
   Genes: ECO2687_RS02525

31. Dimethyl sulfoxide reductase (2-demethylmenaquinone), periplasmatic
   2-Demethylmenaquinol 8 [cytosol] + Dimethyl sulfoxide [periplasm] → 2-Demethylmenaquinone 8 [cytosol] + Dimethyl sulfide [periplasm] + H2O [periplasm]

32. Trimethylamine N-oxide reductase (demethylmenaquinol 8), EC 1.6.6.9
   2-Demethylmenaquinol 8 + H+ + Trimethylamine N-oxide → 2-Demethylmenaquinone 8 + H2O + trimethylamine  (cytosol)
   Genes: (ECO2687_RS17475 or ECO2687_RS03680) and (ECO2687_RS03675 or ECO2687_RS17480) and (ECO2687_RS03670 or ECO2687_RS17485)

33. NADH dehydrogenase (ubiquinone-8 ), EC 1.6.5.3
   H+ + NADH + Ubiquinone-8 → NAD+ + Ubiquinol-8  (cytosol)
   Genes: ECO2687_RS02525

34. NADH dehydrogenase (ubiquinone-8 & 3.5 protons), periplasmatic
   4.5 H+ [cytosol] + NADH [cytosol] + Ubiquinone-8 [cytosol] → 3.5 H+ [periplasm] + NAD+ [cytosol] + Ubiquinol-8 [cytosol]

35. Nitrate reductase (Ubiquinol-8), periplasmatic
   2 H+ [cytosol] + Nitrate [cytosol] + Ubiquinol-8 [cytosol] → H2O [cytosol] + 2 H+ [periplasm] + Nitrite [cytosol] + Ubiquinone-8 [cytosol]

36. Respiratory nitrate reductase, periplasmic (Ubiquinol), periplasmatic
   Nitrate [periplasm] + Ubiquinol-8 [cytosol] → H2O [periplasm] + Nitrite [periplasm] + Ubiquinone-8 [cytosol]